1588754.0 (lanl/friendlyNets): Riboflavin metabolism
Organism: Veillonellaceae bacterium DNF00626
10 reactions and 5 genes.
The model file names no subsystems; reactions are grouped by the subsystem or pathway that their identifiers have in BiGG, VMH, KEGG or MetaCyc, so a group may be only a fragment of its pathway.

reaction | equation | compartment | EC | gene rule | PMID
D-ribulose 5-phosphate formate-lyase (L-3,4-dihydroxybutan-2-one 4-phosphate-forming) | D-Ribulose5-phosphate → Formate + 3-4-dihydroxy-2-butanone4-phosphate + H+ | cytosol | 4.1.99.12 | WP_068720004.1 | -
5-amino-6-(D-ribitylamino)uracil butanedionetransferase | 4--1-D-Ribitylamino-5-aminouracil + 3-4-dihydroxy-2-butanone4-phosphate → 6-7-Dimethyl-8--1-D-ribityllumazine + 2 H2O + Phosphate + H+ | cytosol | 2.5.1.78 | WP_068720005.1 | -
6,7-Dimethyl-8-(1-D-ribityl)lumazine:6,7-dimethyl-8-(1-D-ribityl)lumazine 2,3-butanediyltransferase | H+ + 2 6-7-Dimethyl-8--1-D-ribityllumazine → Riboflavin + 4--1-D-Ribitylamino-5-aminouracil | cytosol | 2.5.1.9 | WP_068720003.1 | -
ATP:riboflavin 5'-phosphotransferase | Riboflavin + ATP → FMN + ADP + H+ | cytosol | 2.7.1.26 | WP_068720422.1 | -
ATP:FMN adenylyltransferase | ATP + FMN → PPi + FAD | cytosol | 2.7.7.2 | WP_068720422.1 | -
GTP 7,8-8,9-dihydrolase (diphosphate-forming) | GTP + 3 H2O → 2,5-Diamino-6-(5'-phosphoribosylamino)-4-pyrimidineone + PPi + Formate + 3 H+ | cytosol | 3.5.4.25 | WP_068720004.1 | -
2,5-Diamino-6-hydroxy-4-(5-phosphoribosylamino)-pyrimidine 2-aminohydrolase | H2O + H+ + 2,5-Diamino-6-(5'-phosphoribosylamino)-4-pyrimidineone → 5-Amino-6--5-phosphoribosylaminouracil + NH3 | cytosol | 3.5.4.26 | WP_068720002.1 | -
5-amino-6-(5-phosphoribitylamino)uracil:NADP+ 1'-oxidoreductase | 5-Amino-6--5-phosphoribitylaminouracil + NADP ⇌ NADPH + H+ + 5-Amino-6--5-phosphoribosylaminouracil | cytosol | 1.1.1.193 | WP_068720002.1 | -
2,5-diamino-6-(5-phospho-D-ribitylamino)pyrimidin-4(3H)-one:NAD+ 1'-oxidoreductase | NADH + H+ + 2,5-Diamino-6-(5'-phosphoribosylamino)-4-pyrimidineone → NAD + 2,5-diamino-6-ribitylamino-4(3H)-pyrimidinone 5'-phosphate | cytosol | 1.1.1.302 | - | -
2,5-diamino-6-ribitylamino-4(3H)-pyrimidinone 5'-phosphate deaminase | 2,5-diamino-6-ribitylamino-4(3H)-pyrimidinone 5'-phosphate + H2O + H+ → NH3 + 5-Amino-6--5-phosphoribitylaminouracil | cytosol | 3.5.4.- | WP_068720002.1 | -